Alanine, aspartate and glutamate metabolism in Bacteroides ovatus
Subsystem of KBase model GCF_001314995.1, a genome-scale metabolic model of Bacteroides ovatus. It holds 16 reactions and 24 genes.
The model file names no subsystems; reactions are grouped by the subsystem or pathway that their identifiers have in BiGG, VMH, KEGG or MetaCyc, so a group may be only a fragment of its pathway.

1. L-Alanine:NAD+ oxidoreductase (deaminating) (rxn00278_c0), EC 1.4.1.1
   H2O + NAD + L-Alanine <-> NADH + NH3 + Pyruvate + H+  (cytosol)
   Genes: ald

2. L-Aspartic acid:oxygen oxidoreductase (deaminating) (rxn00262_c0), EC 1.4.3.16, 1.4.3.2
   H2O + O2 + L-Aspartate -> NH3 + H2O2 + Oxaloacetate  (cytosol)
   Genes: nadB

3. L-Aspartate:2-oxoglutarate aminotransferase (rxn00260_c0), EC 2.6.1.1
   2-Oxoglutarate + L-Aspartate <-> L-Glutamate + Oxaloacetate  (cytosol)
   Genes: Bovatus_RS11655 and Bovatus_RS11505 and Bovatus_RS07630 and Bovatus_RS19800 and Bovatus_RS02645

4. L-glutamine:D-fructose-6-phosphate isomerase (deaminating) (rxn00555_c0), EC 2.6.1.16
   L-Glutamine + D-fructose-6-phosphate <-> L-Glutamate + D-Glucosamine phosphate  (cytosol)
   Genes: glmS

5. L-Glutamate:NAD+ oxidoreductase (deaminating) (rxn00182_c0), EC 1.4.1.2, 1.4.1.3, 1.4.1.4
   H2O + NAD + L-Glutamate <-> NADH + NH3 + 2-Oxoglutarate + H+  (cytosol)
   Genes: gdhA and Bovatus_RS09870

6. L-Glutamate:NADP+ oxidoreductase (deaminating) (rxn00184_c0), EC 1.4.1.3, 1.4.1.4
   H2O + NADP + L-Glutamate <-> NADPH + NH3 + 2-Oxoglutarate + H+  (cytosol)
   Genes: Bovatus_RS09870

7. L-Glutamate:NADP+ oxidoreductase (transaminating) (rxn00085_c0), EC 1.4.1.13
   NADP + 2 L-Glutamate <-> NADPH + 2-Oxoglutarate + L-Glutamine + H+  (cytosol)
   Genes: gltB and Bovatus_RS05845

8. L-aspartate:L-glutamine amido-ligase (AMP-forming) (rxn00416_c0), EC 6.3.5.4
   H2O + ATP + L-Aspartate + L-Glutamine -> PPi + AMP + L-Glutamate + 2 H+ + L-Asparagine  (cytosol)
   Genes: asnB

9. L-Glutamate:ammonia ligase (ADP-forming) (rxn00187_c0), EC 6.3.1.2
   ATP + NH3 + L-Glutamate -> ADP + Phosphate + L-Glutamine + H+  (cytosol)
   Genes: (Bovatus_RS22430 and Bovatus_RS05890) or Bovatus_RS04115

10. L-Glutamine amidohydrolase (rxn00189_c0), EC 3.5.1.2, 3.5.1.38, 6.3.5.4
   H2O + L-Glutamine -> NH3 + L-Glutamate  (cytosol)
   Genes: glsA or Bovatus_RS00480

11. L-glutamate 1-carboxy-lyase (4-aminobutanoate-forming) (rxn00194_c0), EC 4.1.1.15
   L-Glutamate + H+ -> CO2 + GABA  (cytosol)
   Genes: Bovatus_RS13150

12. L-Asparagine amidohydrolase (rxn00342_c0), EC 3.5.1.1, 3.5.1.38
   H2O + L-Asparagine -> NH3 + L-Aspartate  (cytosol)
   Genes: ansB

13. L-Aspartate:ammonia ligase (AMP-forming) (rxn00340_c0), EC 6.3.1.1, 6.3.5.4
   ATP + NH3 + L-Aspartate -> PPi + AMP + 2 H+ + L-Asparagine  (cytosol)
   Genes: asnA

14. L-Citrulline:L-aspartate ligase (AMP-forming) (rxn01434_c0), EC 6.3.4.5
   ATP + L-Aspartate + Citrulline <-> PPi + AMP + 2 H+ + L-Argininosuccinate  (cytosol)
   Genes: Bovatus_RS18915

15. 2-(Nomega-L-arginino)succinate arginine-lyase (fumarate-forming) (rxn00802_c0), EC 4.3.2.1
   L-Argininosuccinate <-> L-Arginine + Fumarate  (cytosol)
   Genes: argH

16. L-Aspartate ammonia-lyase (rxn00347_c0), EC 3.5.1.38, 4.3.1.1
   L-Aspartate <-> NH3 + Fumarate  (cytosol)
   Genes: aspA

Genes: nadB, asnB, argH, asnA, glmS, gdhA, Bovatus_RS09870, Bovatus_RS22430, Bovatus_RS05890, Bovatus_RS04115, glsA, Bovatus_RS00480, ald, Bovatus_RS11655, Bovatus_RS11505, Bovatus_RS07630, Bovatus_RS19800, Bovatus_RS02645, Bovatus_RS13150, Bovatus_RS18915, gltB, Bovatus_RS05845, ansB, aspA